bin2.fa_assembly.RAST.mdl (vicru93/Community-scale-metabolic-modelling-in-AD): Exchange and demand reactions
Organism: an organism or community that the file does not name
85 reactions.

Boundary reactions, extracellular space, both ways: Choline; K+; L-Valine; Gly-Tyr; tungstate; Acetaldehyde; D-Lactate; Sulfite; CoA; ala-L-glu-L; PPi; Pb; 2-Demethylmenaquinol 8; Folate; Cl-; L-Glutamate; Formate; H2S; GSH; Cd2+; Ala-Ala; Mg; Ala-Gln; S-Adenosyl-L-methionine; Gly-Gln; Gly-Phe; gly-pro-L; Ethanol; L-Isoleucine; Nitrite; O2; ala-L-asp-L; met-L-ala-L; NH3; Cu2+; Gly-Leu; Calomide; Pyruvate; Gly-Met; Cbl; Co2+; Isocitrate; BIOT; GMP; Ca2+; Succinate; Ala-His; Mn2+; AMP; Thiamin; L-alanylglycine; Riboflavin; L-Tryptophan; Fe-enterochlin; H2; Methanol; Ni2+; (CH3)3NO; Ala-Leu; ala-L-Thr-L; Cys-Gly; H+; Fe2+; Vitamin B12; fe3; CO2; Gly-Cys; Zn2+; Hg2+; (CH3)3N; Sulfate; H2O; gly-asn-L; H2S2O3; Phosphate; gly-asp-L; 2-Demethylmenaquinone 8; Tetrathionate; gly-glu-L; L-Leucine; Enterobactin; Acetate.

Boundary reactions, cytosol, leaves the system: S-Adenosyl-4-methylthio-2-oxobutanoate; Biomass; glycogen(n-1).